207340.11 (emmamglass/ProbioticsAndWomensHealth): fatty acid beta-oxidation II (peroxisome)
Organism: Roseomonas mucosa
3 reactions and 5 genes.
The model file names no subsystems; reactions are grouped by the subsystem or pathway that their identifiers have in BiGG, VMH, KEGG or MetaCyc, so a group may be only a fragment of its pathway.
Identifiers like reh:H16_B0752 are KEGG genes, often of other species, which seem to stand in for this genome's matching genes.

reaction | equation | compartment | EC | gene rule | PMID
Acyl-Coa Oxidase | Hexanoyl-CoA + O2 -> (2E)-Hexenoyl-CoA + H2O2 | cytosol | 1.3.3.6 | reh:H16_B0752 or rpc:RPC_0737 or gps:C427_1949 or rmuc:FOB66_02910 or fnu:FN1424 | -
Acyl-Coa Oxidase | O2 + Myristoyl-CoA -> (2E)-Tetradecenoyl-CoA + H2O2 | cytosol | 1.3.3.6 | rpc:RPC_0737 or rmuc:FOB66_02910 | -
Acyl-Coa Oxidase | O2 + Palmitoyl-CoA -> (2E)-Hexadecenoyl-CoA + H2O2 | cytosol | 1.3.3.6 | rpc:RPC_0737 or rmuc:FOB66_02910 | -

Genes: reh:H16_B0752, rpc:RPC_0737, gps:C427_1949, rmuc:FOB66_02910, fnu:FN1424